One subsystem of 73030.0 (lanl/friendlyNets), a genome-scale metabolic model of Dechloromonas agitata: 12 reactions and 15 genes.
The model file names no subsystems; reactions are grouped by the subsystem or pathway that their identifiers have in BiGG, VMH, KEGG or MetaCyc, so a group may be only a fragment of its pathway.

1. Octanoyl-CoA:oxygen 2-oxidoreductase, EC 1.3.3.6, 1.3.99.-, 1.3.99.13
   FAD + Octanoyl-CoA + H+ ⇌ FADH2 + (2E)-Octenoyl-CoA  (cytosol)
   Genes: MBF1165394.1 or MBF1164719.1 or MBF1164762.1

2. (S)-3-Hydroxybutanoyl-CoA:NAD+ oxidoreductase, EC 1.1.1.211, 1.1.1.35
   NAD + (S)-3-Hydroxybutyryl-CoA ⇌ NADH + H+ + Acetoacetyl-CoA  (cytosol)
   Genes: MBF1164722.1 or MBF1164724.1 or MBF1163999.1 or MBF1164816.1 or MBF1163627.1 or MBF1166311.1 or MBF1164722.1

3. Acetyl-CoA:acetyl-CoA C-acetyltransferase, EC 2.3.1.9
   2 Acetyl-CoA ⇌ CoA + Acetoacetyl-CoA  (cytosol)
   Genes: MBF1164720.1 or MBF1166363.1 or MBF1164720.1 or MBF1166363.1 or MBF1164760.1 or MBF1163565.1

4. Lauroyl-CoA:(acceptor) 2,3-oxidoreductase, EC 1.3.3.6, 1.3.99.-, 1.3.99.13
   Lauroyl-CoA + FAD + H+ ⇌ (2E)-Dodecenoyl-CoA + FADH2  (cytosol)
   Genes: MBF1165394.1 or MBF1164719.1 or MBF1164762.1

5. Decanoyl-CoA:(acceptor) 2,3-oxidoreductase, EC 1.3.3.6, 1.3.99.-, 1.3.99.13
   Decanoyl-CoA + FAD + H+ ⇌ FADH2 + (2E)-Decenoyl-CoA  (cytosol)
   Genes: MBF1165394.1 or MBF1164719.1 or MBF1164762.1

6. Glutaryl-CoA:(acceptor) 2,3-oxidoreductase (decarboxylating), EC 1.3.99.7
   Glutaryl-CoA + FAD + H+ → Crotonyl-CoA + CO2 + FADH2  (cytosol)
   Genes: MBF1165394.1 or MBF1164719.1 or MBF1163843.1

7. Butanoyl-CoA:oxygen 2-oxidoreductase, EC 1.3.3.6, 1.3.8.1, 1.3.99.-
   Crotonyl-CoA + FADH2 → Butyryl-CoA + FAD + H+  (cytosol)
   Genes: MBF1165394.1 or MBF1164719.1 or MBF1164762.1

8. (S)-3-Hydroxybutanoyl-CoA hydro-lyase, EC 4.2.1.-, 4.2.1.17, 4.2.1.55
   (S)-3-Hydroxybutyryl-CoA ⇌ H2O + Crotonyl-CoA  (cytosol)
   Genes: MBF1163999.1 or MBF1164816.1 or MBF1163627.1 or MBF1166311.1 or MBF1164722.1 or MBF1165227.1

9. Tetradecanoyl-CoA:(acceptor) 2,3-oxidoreductase, EC 1.3.3.6, 1.3.99.-, 1.3.99.13
   FAD + H+ + Myristoyl-CoA ⇌ (2E)-Tetradecenoyl-CoA + FADH2  (cytosol)
   Genes: MBF1165394.1 or MBF1164719.1

10. (S)-3-Hydroxybutanoyl-CoA 3-epimerase, EC 5.1.2.3
   (S)-3-Hydroxybutyryl-CoA ⇌ (R)-3-Hydroxybutanoyl-CoA  (cytosol)
   Genes: MBF1164722.1

11. Palmitoyl-CoA:oxygen 2-oxidoreductase, EC 1.3.3.6, 1.3.8.9, 1.3.99.-
   FAD + H+ + Palmitoyl-CoA ⇌ FADH2 + (2E)-Hexadecenoyl-CoA  (cytosol)
   Genes: MBF1165394.1 or MBF1164719.1 or MBF1164762.1

12. Hexanoyl-CoA:(acceptor) 2,3-oxidoreductase, EC 1.3.3.6, 1.3.8.1, 1.3.99.-
   FAD + H+ + Hexanoyl-CoA ⇌ (2E)-Hexenoyl-CoA + FADH2  (cytosol)
   Genes: MBF1165394.1 or MBF1164719.1 or MBF1164762.1

Subsystem: Fatty Acid Degradation